formaldehyde assimilation I (serine pathway) in an organism or community that the file does not name
Subsystem of filtered-Reactions.tbl (DriesClose/Validation-PaRMMoSaHN), a genome-scale metabolic model of an organism or community that the file does not name. It holds 8 reactions and 7 genes.

- H2O + DPG → Phosphate + 2 H+ + 3-Phosphoglycerate in the cytosol. 2,3-bisphospho-D-glycerate 2-phosphohydrolase (EC 5.4.2.11, 3.1.3.13), encoded by KDHFCO_01880.
- 2-Phospho-D-glycerate ⇌ 3-Phosphoglycerate in the cytosol. 2-Phospho-D-glycerate 2,3-phosphomutase (EC 5.4.2.11, 3.1.3.13), encoded by KDHFCO_01880.
- 3-Phospho-D-erythronate ⇌ H2O + Phosphoenol-4-deoxy-3-tetrulosonate in the cytosol. 3-Phospho-D-erythronate hydro-lyase (EC 4.2.1.11), encoded by KDHFCO_01500 or KDHFCO_01505 or KDHFCO_03280.
- ATP + Glycerate → H+ + ADP + 2-Phospho-D-glycerate in the cytosol. ATP:(R)-glycerate 2-phosphotransferase (EC 2.7.1.31), encoded by KDHFCO_08780.
- 2-Phospho-D-glycerate ⇌ H2O + Phosphoenolpyruvate in the cytosol. 2-phospho-D-glycerate hydro-lyase (phosphoenolpyruvate-forming) (EC 4.2.1.11), encoded by KDHFCO_01500 or KDHFCO_01505 or KDHFCO_03280.
- Glyoxalate + L-Serine ⇌ Glycine + Hydroxypyruvate in the cytosol. L-Serine:glyoxylate aminotransferase (EC 2.6.1.45), encoded by KDHFCO_02425.
- H2O + Glycine + 5-10-Methylenetetrahydrofolate ⇌ L-Serine + Tetrahydrofolate in the cytosol. 5,10-Methylenetetrahydrofolate:glycine hydroxymethyltransferase (EC 2.1.2.1), encoded by KDHFCO_02995.
- L-Serine + H4MPT → H2O + Glycine + 5,10-Methylenetetrahydromethanopterin in the cytosol. 5,10-methylenetetrahydromethanopterin:glycine hydroxymethyltransferase (EC 2.1.2.1), encoded by KDHFCO_02995. Closed in the default model.

Genes: KDHFCO_02425, KDHFCO_01500, KDHFCO_01505, KDHFCO_03280, KDHFCO_02995, KDHFCO_01880, KDHFCO_08780